One subsystem of MEint3163Balanced (celawson87/reverseEcology), a genome-scale metabolic model of an organism or community that the file does not name: 9 reactions and 16 genes.

1. (S)-3-Hydroxyisobutyryl-CoA hydro-lyase, EC 4.2.1.17
   H2O + Methacrylyl-CoA <=> (S)-3-Hydroxyisobutyryl-CoA  (cytoplasm)
   Genes: kb|g.236116.CDS.404 or kb|g.236116.CDS.872 or kb|g.236116.CDS.191 or kb|g.236116.CDS.816 or kb|g.236116.CDS.1765 or kb|g.236116.CDS.1351 or kb|g.236116.CDS.630 or kb|g.236116.CDS.629 or kb|g.236116.CDS.192 or kb|g.236116.CDS.1277 or kb|g.236116.CDS.814 or kb|g.236116.CDS.981 or kb|g.236116.CDS.1574 or kb|g.236116.CDS.1449 or kb|g.236116.CDS.420 or kb|g.236116.CDS.303

2. (S)-3-Hydroxytetradecanoyl-CoA hydro-lyase, EC 4.2.1.17, 4.2.1.74
   (S)-3-Hydroxytetradecanoyl-CoA <=> H2O + (2E)-Tetradecenoyl-CoA  (cytoplasm)
   Genes: kb|g.236116.CDS.404 or kb|g.236116.CDS.872 or kb|g.236116.CDS.191 or kb|g.236116.CDS.816 or kb|g.236116.CDS.1765 or kb|g.236116.CDS.1351 or kb|g.236116.CDS.630 or kb|g.236116.CDS.629 or kb|g.236116.CDS.192 or kb|g.236116.CDS.1277 or kb|g.236116.CDS.814 or kb|g.236116.CDS.981 or kb|g.236116.CDS.1574 or kb|g.236116.CDS.1449 or kb|g.236116.CDS.420 or kb|g.236116.CDS.303

3. (S)-Hydroxydecanoyl-CoA hydro-lyase, EC 4.2.1.17, 4.2.1.74
   (S)-Hydroxydecanoyl-CoA <=> H2O + (2E)-Decenoyl-CoA  (cytoplasm)
   Genes: kb|g.236116.CDS.404 or kb|g.236116.CDS.872 or kb|g.236116.CDS.191 or kb|g.236116.CDS.816 or kb|g.236116.CDS.1765 or kb|g.236116.CDS.1351 or kb|g.236116.CDS.630 or kb|g.236116.CDS.629 or kb|g.236116.CDS.192 or kb|g.236116.CDS.1277 or kb|g.236116.CDS.814 or kb|g.236116.CDS.981 or kb|g.236116.CDS.1574 or kb|g.236116.CDS.1449 or kb|g.236116.CDS.420 or kb|g.236116.CDS.303

4. (S)-3-Hydroxydodecanoyl-CoA hydro-lyase, EC 4.2.1.17, 4.2.1.74
   (S)-3-Hydroxydodecanoyl-CoA <=> H2O + (2E)-Dodecenoyl-CoA  (cytoplasm)
   Genes: kb|g.236116.CDS.404 or kb|g.236116.CDS.872 or kb|g.236116.CDS.191 or kb|g.236116.CDS.816 or kb|g.236116.CDS.1765 or kb|g.236116.CDS.1351 or kb|g.236116.CDS.630 or kb|g.236116.CDS.629 or kb|g.236116.CDS.192 or kb|g.236116.CDS.1277 or kb|g.236116.CDS.814 or kb|g.236116.CDS.981 or kb|g.236116.CDS.1574 or kb|g.236116.CDS.1449 or kb|g.236116.CDS.420 or kb|g.236116.CDS.303

5. (S)-3-Hydroxybutanoyl-CoA hydro-lyase, EC 4.2.1.17
   (S)-3-Hydroxybutyryl-CoA <=> Crotonyl-CoA + H2O  (cytoplasm)
   Genes: kb|g.236116.CDS.404 or kb|g.236116.CDS.872 or kb|g.236116.CDS.191 or kb|g.236116.CDS.816 or kb|g.236116.CDS.1765 or kb|g.236116.CDS.1351 or kb|g.236116.CDS.630 or kb|g.236116.CDS.629 or kb|g.236116.CDS.192 or kb|g.236116.CDS.1277 or kb|g.236116.CDS.814 or kb|g.236116.CDS.981 or kb|g.236116.CDS.1574 or kb|g.236116.CDS.1449 or kb|g.236116.CDS.420 or kb|g.236116.CDS.303

6. (S)-Hydroxyhexanoyl-CoA hydro-lyase, EC 4.2.1.17, 4.2.1.74
   (S)-Hydroxyhexanoyl-CoA <=> H2O + (2E)-Hexenoyl-CoA  (cytoplasm)
   Genes: kb|g.236116.CDS.404 or kb|g.236116.CDS.872 or kb|g.236116.CDS.191 or kb|g.236116.CDS.816 or kb|g.236116.CDS.1765 or kb|g.236116.CDS.1351 or kb|g.236116.CDS.630 or kb|g.236116.CDS.629 or kb|g.236116.CDS.192 or kb|g.236116.CDS.1277 or kb|g.236116.CDS.814 or kb|g.236116.CDS.981 or kb|g.236116.CDS.1574 or kb|g.236116.CDS.1449 or kb|g.236116.CDS.420 or kb|g.236116.CDS.303

7. (2S,3S)-3-Hydroxy-2-methylbutanoyl-CoA hydro-liase, EC 4.2.1.17
   2-methyl-3-hydroxy-butyryl-CoA <=> H2O + Tiglyl-CoA  (cytoplasm)
   Genes: kb|g.236116.CDS.404 or kb|g.236116.CDS.872 or kb|g.236116.CDS.191 or kb|g.236116.CDS.816 or kb|g.236116.CDS.1765 or kb|g.236116.CDS.1351 or kb|g.236116.CDS.630 or kb|g.236116.CDS.629 or kb|g.236116.CDS.192 or kb|g.236116.CDS.1277 or kb|g.236116.CDS.814 or kb|g.236116.CDS.981 or kb|g.236116.CDS.1574 or kb|g.236116.CDS.1449 or kb|g.236116.CDS.420 or kb|g.236116.CDS.303

8. (S)-3-Hydroxyhexadecanoyl-CoA hydro-lyase, EC 4.2.1.17, 4.2.1.74
   (S)-3-Hydroxyhexadecanoyl-CoA <=> H2O + (2E)-Hexadecenoyl-CoA  (cytoplasm)
   Genes: kb|g.236116.CDS.404 or kb|g.236116.CDS.872 or kb|g.236116.CDS.191 or kb|g.236116.CDS.816 or kb|g.236116.CDS.1765 or kb|g.236116.CDS.1351 or kb|g.236116.CDS.630 or kb|g.236116.CDS.629 or kb|g.236116.CDS.192 or kb|g.236116.CDS.1277 or kb|g.236116.CDS.814 or kb|g.236116.CDS.981 or kb|g.236116.CDS.1574 or kb|g.236116.CDS.1449 or kb|g.236116.CDS.420 or kb|g.236116.CDS.303

9. (S)-Hydroxyoctanoyl-CoA hydro-lyase, EC 4.2.1.17, 4.2.1.74
   (S)-Hydroxyoctanoyl-CoA <=> H2O + (2E)-Octenoyl-CoA  (cytoplasm)
   Genes: kb|g.236116.CDS.404 or kb|g.236116.CDS.872 or kb|g.236116.CDS.191 or kb|g.236116.CDS.816 or kb|g.236116.CDS.1765 or kb|g.236116.CDS.1351 or kb|g.236116.CDS.630 or kb|g.236116.CDS.629 or kb|g.236116.CDS.192 or kb|g.236116.CDS.1277 or kb|g.236116.CDS.814 or kb|g.236116.CDS.981 or kb|g.236116.CDS.1574 or kb|g.236116.CDS.1449 or kb|g.236116.CDS.420 or kb|g.236116.CDS.303

Subsystem: Anaerobic benzoate metabolism|Isoleucine degradation|Acetyl-CoA fermentation to Butyrate|Polyhydroxybutyrate metabolism|Fatty acid degradation regulons|Butanol Biosynthesis|Carbonate Biomineralization|n-Phenylalkanoic acid degradation|Valine degradation